Pathway: Biosynthesis of various plant secondary metabolites - Bacillus sp. SDLI1
KEGG pathway bacs00999
Organism: Bacillus sp. SDLI1 (Prokaryotes > Bacteria > Bacilli > Bacillus)
Projected from a reference pathway through KEGG orthologs, so not all of it need apply to this organism.
Class: Metabolism > Biosynthesis of other secondary metabolites

[Reactions]
- L-Methionine => S-Adenosyl-L-methionine. Orthophosphate + Diphosphate + S-Adenosyl-L-methionine <=> ATP + L-Methionine + H2O (R00177, EC 2.5.1.6). Catalysed by S-adenosylmethionine synthetase: AUL54_15950.
- 3-Dehydroshikimate => 3,5-Dehydroshikimate. 3-Dehydroshikimate + NADP+ <=> 3,5-Dehydroshikimate + NADPH + H+ (R12885, EC 1.1.1.25). Catalysed by shikimate dehydrogenase: AUL54_17880.
